One subsystem of SRR9205753.asm1 (Gibbons-Lab/2021_microbiome_course_data), a genome-scale metabolic model of an organism or community that the file does not name: 6 reactions and 8 genes.
The model file names no subsystems; reactions are grouped by the subsystem or pathway that their identifiers have in BiGG, VMH, KEGG or MetaCyc, so a group may be only a fragment of its pathway.

1. Acyl CoA dehydrogenase  decanoyl CoA, EC 1.3.99.3
   Decanoyl CoA + NAD+ <=> Trans-Dec-2-enoyl-CoA + H+ + NADH  (cytosol)
   Genes: k141_13_24

2. Acyl CoA dehydrogenase  dodecanoyl CoA
   Dodecanoyl CoA n C120CoA + NAD+ <=> H+ + NADH + Trans Dodec 2 enoyl CoA  (cytosol)
   Genes: k141_13_24

3. 3 hydroxyacyl CoA dehydratase  3 hydroxydodecanoyl CoA, EC 4.2.1.17, 4.2.1.74
   (S)-3-Hydroxydodecanoyl-CoA <=> H2O + Trans Dodec 2 enoyl CoA  (cytosol)
   Genes: k141_30_49

4. Acyl-CoA dehydrogenase (hexadecanoyl-CoA)
   NAD+ + Palmitoyl-CoA (n-C16:0CoA) <=> H+ + Trans-Hexadec-2-enoyl-CoA + NADH  (cytosol)
   Genes: k141_13_24

5. 3 hydroxyacyl CoA dehydratase  3 hydroxybutanoyl CoA, EC 4.2.1.150, 4.2.1.17, 4.2.1.55
   S 3 Hydroxybutyryl CoA <=> Crotonoyl-CoA + H2O  (cytosol)
   Genes: k141_30_49

6. B-ketoacyl synthetase (n-C14:0), EC 2.3.1.41
   Acetyl-CoA + 17 H+ + 6 Malonyl CoA + 12 NADPH => 6 CO2 + 7 CoA + 5 H2O + 12 NADP+ + Tetradecanoate (n-C14:0)  (cytosol)
   Genes: (k141_113_147 and k141_117_148 and k141_124_10 and k141_124_433) or (k141_105_308 and k141_117_148 and k141_11_7 and k141_124_10 and k141_124_433)

Subsystem: Lipids